Drug metabolism - cytochrome P450 in Prevotella sp. 885 (metagenomic species pangenome msp_0229)
Subsystem of Gut microbiome atlas model msp_0229, a genome-scale metabolic model of Prevotella sp. 885 (metagenomic species pangenome msp_0229). It holds 3 reactions.
The model file names no subsystems; reactions are grouped by the subsystem or pathway that their identifiers have in BiGG, VMH, KEGG or MetaCyc, so a group may be only a fragment of its pathway.

1. alcophosphamide:NAD+ oxidoreductase (rxn11809), EC 1.1.1.1
   NADH + H+ + Aldophosphamide <-> NAD + Alcophosphamide  (cytosol)

2. 2-phenyl-1,3-propanediol monocarbamate:NAD+ oxidoreductase (rxn11834), EC 1.1.1.1
   NADH + H+ + 3-Carbamoyl-2-phenylpropionaldehyde -> NAD + 2-Phenyl-1,3-propanediol monocarbamate  (cytosol)

3. 4-hydroxy-5-phenyltetrahydro-1,3-oxazin-2-one:NAD+ oxidoreductase (rxn11838), EC 1.1.1.1
   NADH + H+ + 5-Phenyl-1,3-oxazinane-2,4-dione -> NAD + 4-Hydroxy-5-phenyltetrahydro-1,3-oxazin-2-one  (cytosol)